N-Glycan biosynthesis in Listeria seeligeri serovar 1/2b (strain ATCC 35967 / DSM 20751 / CIP 100100 / SLCC 3954)
Subsystem of Path2Models BMID000000141175, a genome-scale metabolic model of Listeria seeligeri serovar 1/2b (strain ATCC 35967 / DSM 20751 / CIP 100100 / SLCC 3954). It holds 1 reaction and 1 gene.
The model assigns no subsystems; reactions are grouped by the KEGG pathway of their KEGG reaction, so a group may be only a fragment of its pathway. Arrows are two-way because the pipeline did not curate directions.

1. GDPmannose:dolichyl-phosphate O-beta-D-mannosyltransferase (MNXR59218_i), EC 2.4.1.83
   H(+) + GDP-alpha-D-mannose + Dolichyl phosphate ⇌ Dolichyl phosphate D-mannose + GDP(2-)  (intracellular)
   Genes: LSE_RS04170
   KEGG R01009